Flagellar assembly - Helicobacter pylori oki112
KEGG pathway hpyc02040
Organism: Helicobacter pylori oki112 (Prokaryotes > Bacteria > Campylobacterota > Helicobacter)
Genes are placed on KEGG's reference pathway by orthology. The organism may not use every step.
Class: Cellular Processes > Cell motility

## Genes
  HPOKI112_08020: flagellar hook-basal body protein FliE [K02408]
  HPOKI112_02020: flagellar M-ring protein FliF [K02409]
  HPOKI112_02025: flagellar motor switch protein FliG [K02410]
  fliH (HPOKI112_02030): flagellar assembly protein FliH [K02411]
  HPOKI112_07170: ATP synthase [K02412; EC 7.4.2.8]
  HPOKI112_04780: flagellar hook-length control protein [K02414]
  fliL (HPOKI112_02985): flagellar basal body protein FliL [K02415]
  HPOKI112_02375: flagellar motor switch protein FliM [K02416]
  HPOKI112_02380: flagellar motor switch protein FliY [K02417]
  HPOKI112_04125: flagellar motor switch protein FliN [K02417]
  HPOKI112_03625: flagellar biosynthesis protein FliP [K02419]
  HPOKI112_07165: flagellar biosynthesis protein FliQ [K02420]
  HPOKI112_01160: flagellar biosynthesis protein FliR [K02421]
  flhA (HPOKI112_02325): flagellar biosynthesis protein FlhA [K02400]
  HPOKI112_03180: flagellar biosynthesis protein FlhB [K02401]
  flgA (HPOKI112_07485): peptidase M73 [K02386]
  HPOKI112_08030: flagellar basal body rod protein FlgB [K02387]
  HPOKI112_08025: flagellar basal body rod protein FlgC [K02388]
  flgD (HPOKI112_04785): flagellar basal body rod modification protein FlgD [K02389]
  flgE (HPOKI112_02680): flagellar hook protein FlgE [K02390]
  flgE (HPOKI112_04790): flagellar hook protein FlgE [K02390]
  HPOKI112_02060: flagellar basal body rod protein FlgG [K02391]
  flgG (HPOKI112_08160): flagellar basal body rod protein FlgG [K02392]
  HPOKI112_01920: flagellar L-ring protein FlgH [K02393]
  HPOKI112_01530: flagellar P-ring protein FlgI [K02394]
  HPOKI112_01525: hypothetical protein [K02395]
  flgK (HPOKI112_05925): flagellar hook-associated protein FlgK [K02396]
  flgL (HPOKI112_01765): flagellar hook-associated protein FlgL [K02397]
  HPOKI112_02830: LPP20 lipofamily protein [K09860]
  HPOKI112_00865: flagellin [K02406]
  HPOKI112_04035: flagellin [K02406]
  fliD (HPOKI112_03280): flagellar cap protein FliD [K02407]
  HPOKI112_03275: flagellar biosynthesis protein FliS [K02422]
  HPOKI112_02955: flagellar motor protein MotA [K02556]
  motB (HPOKI112_02950): flagellar motor protein MotB [K02557]
  HPOKI112_04940: amino acid ABC transporter substrate-binding protein [K02424]
  HPOKI112_00720: RNA polymerase sigma factor RpoD [K03086]
  HPOKI112_03480: RNA polymerase sigma54 factor [K03092]
  HPOKI112_02370: RNA polymerase sigma 70 [K02405]
